Sulfur metabolism in Fusobacterium mortiferum (metagenomic species pangenome msp_0338)
Subsystem of Gut microbiome atlas model msp_0338, a genome-scale metabolic model of Fusobacterium mortiferum (metagenomic species pangenome msp_0338). It holds 6 reactions.
The model file names no subsystems; reactions are grouped by the subsystem or pathway that their identifiers have in BiGG, VMH, KEGG or MetaCyc, so a group may be only a fragment of its pathway.

- H2O + 3-phosphoadenylylsulfate → Phosphate + H+ + APS in the cytosol. 3'-Phospho-5'-adenylyl sulfate 3'(2')-phosphohydrolase (EC 3.1.3.7), no gene assigned.
- APS + FADH2 → FAD + AMP + Sulfite in the cytosol. AMP,sulfite:(FAD) oxidoreductase (EC 1.8.99.2), no gene assigned.
- 3 NADPH + 4 H+ + Sulfite → 3 H2O + 3 NADP + H2S in the cytosol. hydrogen-sulfide:NADP+ oxidoreductase (EC 1.8.1.2, 1.8.2.2), no gene assigned.
- Sulfite + Thiocyanate → HCN + H2S2O3 in the cytosol. thiosulfate:cyanide sulfurtranserase (EC 2.8.1.1), no gene assigned.
- H2O + O2 + S → H+ + Sulfite in the cytosol. Sulfur:oxygen oxidoreductase (EC 1.13.11.18), no gene assigned.
- 3-phosphoadenylylsulfate + trdrd → Adenosine 3-5-bisphosphate + Sulfite + trdox in the cytosol. adenosine 3',5'-bisphosphate,sulfite:oxidized-thioredoxin oxidoreductase (EC 1.8.4.8), no gene assigned.